Transport, periplasmatic in Escherichia coli 2860650 (part 2 of 6)
Subsystem of AGORA2 Escherichia coli 2860650, a genome-scale metabolic model of Escherichia coli 2860650, version 2.01. It holds 1158 reactions.

reaction | equation | compartment | EC | gene rule | PMID
ADOCBLabcpp: Adenosylcobalamin transport via ABC system, periplasmatic | Adenosylcobalamin [periplasm] + ATP [cytosol] + H2O [cytosol] -> Adenosylcobalamin [cytosol] + ADP [cytosol] + H+ [cytosol] + phosphate [cytosol] | several | - | - | -
CBLTDepp: Release of B12 by SIMPle Diffusion, periplasmatic | Adenosylcobalamin [cytosol] -> Adenosylcobalamin [periplasm] | several | - | - | -
AKGtex: 2-Oxoglutarate diffusion extracellular to periplasm | 2-Oxoglutarate [extracellular space] <-> 2-Oxoglutarate [periplasm] | several | - | - | -
AKGt2rpp: 2-oxoglutarate reversible transport via symport, periplasmatic | 2-Oxoglutarate [periplasm] + H+ [periplasm] <-> 2-Oxoglutarate [cytosol] + H+ [cytosol] | several | - | - | -
ALAASPtex: L-alanyl-L-aspartate diffusion extracellular to periplasm | L-alanyl-L-aspartate [extracellular space] <-> L-alanyl-L-aspartate [periplasm] | several | - | - | -
ALAASPabcpp: L-alanyl-L-aspartate transport via ABC system, periplasmatic | L-alanyl-L-aspartate [periplasm] + ATP [cytosol] + H2O [cytosol] -> ADP [cytosol] + L-alanyl-L-aspartate [cytosol] + H+ [cytosol] + phosphate [cytosol] | several | - | - | -
ALAGLNtex: L-alanyl-L-glutamine diffusion extracellular to periplasm | L-alanyl-L-glutamine [extracellular space] <-> L-alanyl-L-glutamine [periplasm] | several | - | - | -
ALAGLNabcpp: L-alanyl-L-glutamine transport via ABC system, periplasmatic | L-alanyl-L-glutamine [periplasm] + ATP [cytosol] + H2O [cytosol] -> ADP [cytosol] + L-alanyl-L-glutamine [cytosol] + H+ [cytosol] + phosphate [cytosol] | several | - | - | -
ALAGLUtex: L-alanyl-L-glutamate diffusion extracellular to periplasm | L-alanyl-L-glutamate [extracellular space] <-> L-alanyl-L-glutamate [periplasm] | several | - | - | -
ALAGLUabcpp: L-alanyl-L-glutamate transport via ABC system, periplasmatic | L-alanyl-L-glutamate [periplasm] + ATP [cytosol] + H2O [cytosol] -> ADP [cytosol] + L-alanyl-L-glutamate [cytosol] + H+ [cytosol] + phosphate [cytosol] | several | - | - | -
ALAGLYtex: L-alanylglycine diffusion extracellular to periplasm | L-alanylglycine [extracellular space] <-> L-alanylglycine [periplasm] | several | - | - | -
ALAGLYabcpp: L-alanylglycine transport via ABC system, periplasmatic | L-alanylglycine [periplasm] + ATP [cytosol] + H2O [cytosol] -> ADP [cytosol] + L-alanylglycine [cytosol] + H+ [cytosol] + phosphate [cytosol] | several | - | - | -
ALAHIStex: L-alanyl-L-histidine diffusion extracellular to periplasm | L-alanyl-L-histidine [extracellular space] <-> L-alanyl-L-histidine [periplasm] | several | - | - | -
ALAHISabcpp: L-alanyl-L-histidine transport via ABC system, periplasmatic | L-alanyl-L-histidine [periplasm] + ATP [cytosol] + H2O [cytosol] -> ADP [cytosol] + L-alanyl-L-histidine [cytosol] + H+ [cytosol] + phosphate [cytosol] | several | - | - | -
ALALEUtex: L-alanyl-L-leucine diffusion extracellular to periplasm | L-alanyl-L-leucine [extracellular space] <-> L-alanyl-L-leucine [periplasm] | several | - | - | -
ALALEUabcpp: L-alanyl-L-leucine transport via ABC system, periplasmatic | L-alanyl-L-leucine [periplasm] + ATP [cytosol] + H2O [cytosol] -> ADP [cytosol] + L-alanyl-L-leucine [cytosol] + H+ [cytosol] + phosphate [cytosol] | several | - | - | -
ALATHRtex: L-alanyl-L-threonine diffusion extracellular to periplasm | L-alanyl-L-threonine [extracellular space] <-> L-alanyl-L-threonine [periplasm] | several | - | - | -
ALATHRabcpp: L-alanyl-L-threonine transport via ABC system, periplasmatic | L-alanyl-L-threonine [periplasm] + ATP [cytosol] + H2O [cytosol] -> ADP [cytosol] + L-alanyl-L-threonine [cytosol] + H+ [cytosol] + phosphate [cytosol] | several | - | - | -
ALA_Dtex: D-alanine diffusion extracellular to periplasm | D-alanine [extracellular space] <-> D-alanine [periplasm] | several | - | - | -
DALAt2rpp: D-Alanine Transport via Proton Symport, periplasmatic | D-alanine [periplasm] + H+ [periplasm] <-> D-alanine [cytosol] + H+ [cytosol] | several | - | - | -
ALA_Ltex: L-alanine diffusion extracellular to periplasm | L-alanine [extracellular space] <-> L-alanine [periplasm] | several | - | - | -
ALAPAT4tepp: Transport of Alanine via Pat4, periplasmatic | L-alanine [periplasm] <-> L-alanine [cytosol] | several | - | - | -
ALAt2pp: L-alanine transport in via proton symport, periplasmatic | L-alanine [periplasm] + H+ [periplasm] -> L-alanine [cytosol] + H+ [cytosol] | several | - | - | -
ALLTNtex: Allantoin diffusion extracellular to periplasm | Allantoin [extracellular space] <-> Allantoin [periplasm] | several | - | - | -
ALLTNt2rpp: Allatoin transport in via proton symport, periplasmatic | Allantoin [periplasm] + H+ [periplasm] <-> Allantoin [cytosol] + H+ [cytosol] | several | - | - | -
ALPZ_4OH_GLCtex: 4-Hydroxyalprazolam Glucuronide diffusion extracellular to periplasm | 4-Hydroxyalprazolam Glucuronide [extracellular space] <-> 4-Hydroxyalprazolam Glucuronide [periplasm] | several | - | - | -
ALPZ_4OH_GLCt2pp: Glucuronate transport in via proton symport 4-Hydroxyalprazolam Glucuronide, periplasmatic | 4-Hydroxyalprazolam Glucuronide [periplasm] + H+ [periplasm] -> 4-Hydroxyalprazolam Glucuronide [cytosol] + H+ [cytosol] | several | - | - | -
ALPZ_4OHtepp: beta-glucuronidase reaction product export 4-Hydroxyalprazolam, periplasmatic | 4-Hydroxyalprazolam [cytosol] -> 4-Hydroxyalprazolam [periplasm] | several | - | - | -
ALPZ_4OHtex: 4-Hydroxyalprazolam diffusion extracellular to periplasm | 4-Hydroxyalprazolam [extracellular space] <-> 4-Hydroxyalprazolam [periplasm] | several | - | - | -
ALPZ_AOH_GLCtex: Alpha-Hydroxyalprazolam Glucuronide diffusion extracellular to periplasm | Alpha-Hydroxyalprazolam Glucuronide [extracellular space] <-> Alpha-Hydroxyalprazolam Glucuronide [periplasm] | several | - | - | -
ALPZ_AOH_GLCt2pp: Glucuronate transport in via proton symport Alpha-Hydroxyalprazolam Glucuronide, periplasmatic | Alpha-Hydroxyalprazolam Glucuronide [periplasm] + H+ [periplasm] -> Alpha-Hydroxyalprazolam Glucuronide [cytosol] + H+ [cytosol] | several | - | - | -
ALPZ_AOHtepp: beta-glucuronidase reaction product export Alpha-Hydroxyalprazolam, periplasmatic | Alpha-Hydroxyalprazolam [cytosol] -> Alpha-Hydroxyalprazolam [periplasm] | several | - | - | -
ALPZ_AOHtex: Alpha-Hydroxyalprazolam diffusion extracellular to periplasm | Alpha-Hydroxyalprazolam [extracellular space] <-> Alpha-Hydroxyalprazolam [periplasm] | several | - | - | -
AM14_GLCtex: Desmethylalfentanil Glucuronide (AM14 Glucuronide) diffusion extracellular to periplasm | Desmethylalfentanil Glucuronide (AM14 Glucuronide) [extracellular space] <-> Desmethylalfentanil Glucuronide (AM14 Glucuronide) [periplasm] | several | - | - | -
AM14_GLCt2pp: Glucuronate transport in via proton symport Desmethylalfentanil Glucuronide (AM14 Glucuronide), periplasmatic | Desmethylalfentanil Glucuronide (AM14 Glucuronide) [periplasm] + H+ [periplasm] -> Desmethylalfentanil Glucuronide (AM14 Glucuronide) [cytosol] + H+ [cytosol] | several | - | - | -
AM14tepp: beta-glucuronidase reaction product export Desmethylalfentanil (AM14), periplasmatic | Desmethylalfentanil (AM14) [cytosol] -> Desmethylalfentanil (AM14) [periplasm] | several | - | - | -
AM14tex: Desmethylalfentanil (AM14) diffusion extracellular to periplasm | Desmethylalfentanil (AM14) [extracellular space] <-> Desmethylalfentanil (AM14) [periplasm] | several | - | - | -
AM1CCStepp: beta-glucuronidase reaction product export AM1c (cyclosporine), periplasmatic | AM1c (cyclosporine) [cytosol] -> AM1c (cyclosporine) [periplasm] | several | - | - | -
AM1CCStex: AM1c (cyclosporine) diffusion extracellular to periplasm | AM1c (cyclosporine) [extracellular space] <-> AM1c (cyclosporine) [periplasm] | several | - | - | -
AM1CGLCtex: AM1c-glucuronide (cyclosporine) diffusion extracellular to periplasm | AM1c-glucuronide (cyclosporine) [extracellular space] <-> AM1c-glucuronide (cyclosporine) [periplasm] | several | - | - | -
AM1CGLCt2pp: Glucuronate transport in via proton symport AM1c-glucuronide (cyclosporine), periplasmatic | AM1c-glucuronide (cyclosporine) [periplasm] + H+ [periplasm] -> AM1c-glucuronide (cyclosporine) [cytosol] + H+ [cytosol] | several | - | - | -
AM5_GLCtex: N-(4-Hydroxyphenyl)Propanamide Glucuronide (AM5 Glucuronide) diffusion extracellular to periplasm | N-(4-Hydroxyphenyl)Propanamide Glucuronide (AM5 Glucuronide) [extracellular space] <-> N-(4-Hydroxyphenyl)Propanamide Glucuronide (AM5 Glucuronide) [periplasm] | several | - | - | -
AM5_GLCt2pp: Glucuronate transport in via proton symport N-(4-Hydroxyphenyl)Propanamide Glucuronide (AM5 Glucuronide), periplasmatic | N-(4-Hydroxyphenyl)Propanamide Glucuronide (AM5 Glucuronide) [periplasm] + H+ [periplasm] -> N-(4-Hydroxyphenyl)Propanamide Glucuronide (AM5 Glucuronide) [cytosol] + H+ [cytosol] | several | - | - | -
AM5tepp: beta-glucuronidase reaction product export N-(4-Hydroxyphenyl)Propanamide (AM5), periplasmatic | N-(4-Hydroxyphenyl)Propanamide (AM5) [cytosol] -> N-(4-Hydroxyphenyl)Propanamide (AM5) [periplasm] | several | - | - | -
AM5tex: N-(4-Hydroxyphenyl)Propanamide (AM5) diffusion extracellular to periplasm | N-(4-Hydroxyphenyl)Propanamide (AM5) [extracellular space] <-> N-(4-Hydroxyphenyl)Propanamide (AM5) [periplasm] | several | - | - | -
AM6_GLCtex: Desmethylnoralfentanil Glucuronide (AM6 Glucuronide) diffusion extracellular to periplasm | Desmethylnoralfentanil Glucuronide (AM6 Glucuronide) [extracellular space] <-> Desmethylnoralfentanil Glucuronide (AM6 Glucuronide) [periplasm] | several | - | - | -
AM6_GLCt2pp: Glucuronate transport in via proton symport Desmethylnoralfentanil Glucuronide (AM6 Glucuronide), periplasmatic | Desmethylnoralfentanil Glucuronide (AM6 Glucuronide) [periplasm] + H+ [periplasm] -> Desmethylnoralfentanil Glucuronide (AM6 Glucuronide) [cytosol] + H+ [cytosol] | several | - | - | -
AM6tepp: beta-glucuronidase reaction product export Desmethylnoralfentanil (AM6), periplasmatic | Desmethylnoralfentanil (AM6) [cytosol] -> Desmethylnoralfentanil (AM6) [periplasm] | several | - | - | -
AM6tex: Desmethylnoralfentanil (AM6) diffusion extracellular to periplasm | Desmethylnoralfentanil (AM6) [extracellular space] <-> Desmethylnoralfentanil (AM6) [periplasm] | several | - | - | -
AMIO_C_GLCtex: Carboxylamiodarone Glucuronide (M19) diffusion extracellular to periplasm | Carboxylamiodarone Glucuronide (M19) [extracellular space] <-> Carboxylamiodarone Glucuronide (M19) [periplasm] | several | - | - | -
AMIO_C_GLCt2pp: Glucuronate transport in via proton symport Carboxylamiodarone Glucuronide (M19), periplasmatic | Carboxylamiodarone Glucuronide (M19) [periplasm] + H+ [periplasm] -> Carboxylamiodarone Glucuronide (M19) [cytosol] + H+ [cytosol] | several | - | - | -
AMIO_Ctepp: beta-glucuronidase reaction product export Carboxylamiodarone (M12), periplasmatic | Carboxylamiodarone (M12) [cytosol] -> Carboxylamiodarone (M12) [periplasm] | several | - | - | -
AMIO_Ctex: Carboxylamiodarone (M12) diffusion extracellular to periplasm | Carboxylamiodarone (M12) [extracellular space] <-> Carboxylamiodarone (M12) [periplasm] | several | - | - | -
AMIO_GLCtex: Amiodarone Glucuronide (M16) diffusion extracellular to periplasm | Amiodarone Glucuronide (M16) [extracellular space] <-> Amiodarone Glucuronide (M16) [periplasm] | several | - | - | -
AMIO_GLCt2pp: Glucuronate transport in via proton symport Amiodarone Glucuronide (M16), periplasmatic | Amiodarone Glucuronide (M16) [periplasm] + H+ [periplasm] -> Amiodarone Glucuronide (M16) [cytosol] + H+ [cytosol] | several | - | - | -
AMIOtepp: beta-glucuronidase reaction product export Amiodarone, periplasmatic | Amiodarone [cytosol] -> Amiodarone [periplasm] | several | - | - | -
AMIOtex: Amiodarone diffusion extracellular to periplasm | Amiodarone [extracellular space] <-> Amiodarone [periplasm] | several | - | - | -
AMNTD_M6_GLCtex: Amantadine M6 Glucuronide diffusion extracellular to periplasm | Amantadine M6 Glucuronide [extracellular space] <-> Amantadine M6 Glucuronide [periplasm] | several | - | - | -
AMNTD_M6_GLCt2pp: Glucuronate transport in via proton symport Amantadine M6 Glucuronide, periplasmatic | Amantadine M6 Glucuronide [periplasm] + H+ [periplasm] -> Amantadine M6 Glucuronide [cytosol] + H+ [cytosol] | several | - | - | -
AMNTD_M6tepp: beta-glucuronidase reaction product export Oxidation Product Of M3 M6, periplasmatic | Oxidation Product Of M3 M6 [cytosol] -> Oxidation Product Of M3 M6 [periplasm] | several | - | - | -
AMNTD_M6tex: Oxidation Product Of M3 M6 diffusion extracellular to periplasm | Oxidation Product Of M3 M6 [extracellular space] <-> Oxidation Product Of M3 M6 [periplasm] | several | - | - | -
AMN_B_GLY_GLCtex: 4-Aminobenzoylglycine Glucuronide diffusion extracellular to periplasm | 4-Aminobenzoylglycine Glucuronide [extracellular space] <-> 4-Aminobenzoylglycine Glucuronide [periplasm] | several | - | - | -
AMN_B_GLY_GLCt2pp: Glucuronate transport in via proton symport 4-Aminobenzoylglycine Glucuronide, periplasmatic | 4-Aminobenzoylglycine Glucuronide [periplasm] + H+ [periplasm] -> 4-Aminobenzoylglycine Glucuronide [cytosol] + H+ [cytosol] | several | - | - | -
AMN_B_GLYtepp: beta-glucuronidase reaction product export 4-Aminobenzoylglycine, periplasmatic | 4-Aminobenzoylglycine [cytosol] -> 4-Aminobenzoylglycine [periplasm] | several | - | - | -
AMN_B_GLYtex: 4-Aminobenzoylglycine diffusion extracellular to periplasm | 4-Aminobenzoylglycine [extracellular space] <-> 4-Aminobenzoylglycine [periplasm] | several | - | - | -
ANZPtex: 7-Amino Nitrozepam diffusion extracellular to periplasm | 7-Amino Nitrozepam [extracellular space] <-> 7-Amino Nitrozepam [periplasm] | several | - | - | -
ARAB_Ltex: L-arabinose diffusion extracellular to periplasm | L-arabinose [extracellular space] <-> L-arabinose [periplasm] | several | - | - | -
ARBabcpp: L-arabinose transport via ABC system, periplasmatic | L-arabinose [periplasm] + ATP [cytosol] + H2O [cytosol] -> ADP [cytosol] + L-arabinose [cytosol] + H+ [cytosol] + phosphate [cytosol] | several | 3.6.3.17 | - | -
ARBTtex: Arbutin diffusion extracellular to periplasm | Arbutin [extracellular space] <-> Arbutin [periplasm] | several | - | - | -
ARBTptspp: arbutin transport via PEP:Pyr PTS, periplasmatic | Arbutin [periplasm] + Phosphoenolpyruvate [cytosol] -> Arbutin 6-phosphate [cytosol] + Pyruvate [cytosol] | several | - | - | -
ARG_Ltex: L-arginine diffusion extracellular to periplasm | L-arginine [extracellular space] <-> L-arginine [periplasm] | several | - | - | -
r1667pp: Y+Lat2 Utilized Transport, periplasmatic | L-arginine [periplasm] + Ornithine [cytosol] <-> L-arginine [cytosol] + Ornithine [periplasm] | several | - | - | -
ORNabcpp: ornithine transport via ABC system, periplasmatic | ATP [cytosol] + H2O [cytosol] + Ornithine [periplasm] -> ADP [cytosol] + H+ [cytosol] + Ornithine [cytosol] + phosphate [cytosol] | several | 3.6.3.21 | - | -
PTRCORNt7pp: putrescine/ornithine antiporter, periplasmatic | Ornithine [cytosol] + Putrescine [periplasm] <-> Ornithine [periplasm] + Putrescine [cytosol] | several | - | - | -
ORNtex: Ornithine diffusion extracellular to periplasm | Ornithine [extracellular space] <-> Ornithine [periplasm] | several | - | - | -
PTRCtex2pp: putrescine excretion (cytosol to extracellular), periplasmatic | Putrescine [cytosol] -> Putrescine [periplasm] | several | - | - | -
PTRCabcpp: Putrescine-ABC transport, periplasmatic | ATP [cytosol] + H2O [cytosol] + Putrescine [periplasm] -> ADP [cytosol] + H+ [cytosol] + phosphate [cytosol] + Putrescine [cytosol] | several | 3.6.3.31 | - | -
PTRCt2pp: putrescine transport in via proton symport, periplasmatic | H+ [periplasm] + Putrescine [periplasm] -> H+ [cytosol] + Putrescine [cytosol] | several | - | - | -
PTRCtex: Putrescine diffusion extracellular to periplasm | Putrescine [extracellular space] <-> Putrescine [periplasm] | several | - | - | -
ASN_Ltex: L-asparagine diffusion extracellular to periplasm | L-asparagine [extracellular space] <-> L-asparagine [periplasm] | several | - | - | -
ASNt2rpp: L-asparagine reversible transport via proton symport, periplasmatic | L-asparagine [periplasm] + H+ [periplasm] <-> L-asparagine [cytosol] + H+ [cytosol] | several | - | - | -
ASO3tex: arsenite diffusion extracellular to periplasm | arsenite [extracellular space] <-> arsenite [periplasm] | several | - | - | -
ASO3tpp: arsenite transport via diffusion, periplasmatic | arsenite [periplasm] <-> arsenite [cytosol] | several | - | - | -
ASO4tex: arsenate diffusion extracellular to periplasm | arsenate [extracellular space] <-> arsenate [periplasm] | several | - | - | -
ASO4tpp: Arsenate transport via permease, periplasmatic | arsenate [periplasm] <-> arsenate [cytosol] | several | - | - | -
ASP_Ltex: L-aspartate diffusion extracellular to periplasm | L-aspartate [extracellular space] <-> L-aspartate [periplasm] | several | - | - | -
ASPabcpp: L-aspartate transport via ABC system, periplasmatic | L-aspartate [periplasm] + ATP [cytosol] + H2O [cytosol] -> ADP [cytosol] + L-aspartate [cytosol] + H+ [cytosol] + phosphate [cytosol] | several | 3.6.3.21 | - | -
ASPt2_2ipp: Aspartate transport via proton symport (2 H) irreversible, periplasmatic | L-aspartate [periplasm] + 2 H+ [periplasm] -> L-aspartate [cytosol] + 2 H+ [cytosol] | several | - | - | -
ASPt2_3pp: L-asparate transport via proton symport (3 H), periplasmatic | L-aspartate [periplasm] + 3 H+ [periplasm] -> L-aspartate [cytosol] + 3 H+ [cytosol] | several | - | - | -
ATVACIDtepp: beta-glucuronidase reaction product export atorvastatin-acid, periplasmatic | atorvastatin-acid [cytosol] -> atorvastatin-acid [periplasm] | several | - | - | -
ATVACIDtex: atorvastatin-acid diffusion extracellular to periplasm | atorvastatin-acid [extracellular space] <-> atorvastatin-acid [periplasm] | several | - | - | -
ATVACYLGLUCtex: atorvastatin-acyl-glucuronide / G2 diffusion extracellular to periplasm | atorvastatin-acyl-glucuronide / G2 [extracellular space] <-> atorvastatin-acyl-glucuronide / G2 [periplasm] | several | - | - | -
ATVACYLGLUCt2pp: Glucuronate transport in via proton symport atorvastatin-acyl-glucuronide / G2, periplasmatic | atorvastatin-acyl-glucuronide / G2 [periplasm] + H+ [periplasm] -> atorvastatin-acyl-glucuronide / G2 [cytosol] + H+ [cytosol] | several | - | - | -
ATVETHGLUCtex: atorvastatin-ether-glucuronide -G1 diffusion extracellular to periplasm | atorvastatin-ether-glucuronide -G1 [extracellular space] <-> atorvastatin-ether-glucuronide -G1 [periplasm] | several | - | - | -
ATVETHGLUCt2pp: Glucuronate transport in via proton symport atorvastatin-ether-glucuronide -G1, periplasmatic | atorvastatin-ether-glucuronide -G1 [periplasm] + H+ [periplasm] -> atorvastatin-ether-glucuronide -G1 [cytosol] + H+ [cytosol] | several | - | - | -
ATVLACGLUCtex: atorvastatin-lactone-ether-glucuronide / G3 diffusion extracellular to periplasm | atorvastatin-lactone-ether-glucuronide / G3 [extracellular space] <-> atorvastatin-lactone-ether-glucuronide / G3 [periplasm] | several | - | - | -
ATVLACGLUCt2pp: Glucuronate transport in via proton symport atorvastatin-lactone-ether-glucuronide / G3, periplasmatic | atorvastatin-lactone-ether-glucuronide / G3 [periplasm] + H+ [periplasm] -> atorvastatin-lactone-ether-glucuronide / G3 [cytosol] + H+ [cytosol] | several | - | - | -
ATVLACtepp: beta-glucuronidase reaction product export atorvastatin-lactone, periplasmatic | atorvastatin-lactone [cytosol] -> atorvastatin-lactone [periplasm] | several | - | - | -
ATVLACtex: atorvastatin-lactone diffusion extracellular to periplasm | atorvastatin-lactone [extracellular space] <-> atorvastatin-lactone [periplasm] | several | - | - | -
BHPM_GLCtex: Bis-(P-Hydroxy-Phenyl)-Pyridyl-2-Methane Glucuronide diffusion extracellular to periplasm | Bis-(P-Hydroxy-Phenyl)-Pyridyl-2-Methane Glucuronide [extracellular space] <-> Bis-(P-Hydroxy-Phenyl)-Pyridyl-2-Methane Glucuronide [periplasm] | several | - | - | -
BHPM_GLCt2pp: Glucuronate transport in via proton symport Bis-(P-Hydroxy-Phenyl)-Pyridyl-2-Methane Glucuronide, periplasmatic | Bis-(P-Hydroxy-Phenyl)-Pyridyl-2-Methane Glucuronide [periplasm] + H+ [periplasm] -> Bis-(P-Hydroxy-Phenyl)-Pyridyl-2-Methane Glucuronide [cytosol] + H+ [cytosol] | several | - | - | -
BHPMtepp: beta-glucuronidase reaction product export (Bis-(P-Hydroxyphenyl)-Pyridyl-2-Methane, periplasmatic | (Bis-(P-Hydroxyphenyl)-Pyridyl-2-Methane [cytosol] -> (Bis-(P-Hydroxyphenyl)-Pyridyl-2-Methane [periplasm] | several | - | - | -
BHPMtex: (Bis-(P-Hydroxyphenyl)-Pyridyl-2-Methane diffusion extracellular to periplasm | (Bis-(P-Hydroxyphenyl)-Pyridyl-2-Methane [extracellular space] <-> (Bis-(P-Hydroxyphenyl)-Pyridyl-2-Methane [periplasm] | several | - | - | -
BILR_355tepp: beta-glucuronidase reaction product export BILR 355, periplasmatic | BILR 355 [cytosol] -> BILR 355 [periplasm] | several | - | - | -
BILR_355tex: BILR 355 diffusion extracellular to periplasm | BILR 355 [extracellular space] <-> BILR 355 [periplasm] | several | - | - | -
BILR_M10tex: BILR M10 diffusion extracellular to periplasm | BILR M10 [extracellular space] <-> BILR M10 [periplasm] | several | - | - | -
BILR_M10t2pp: Glucuronate transport in via proton symport BILR M10, periplasmatic | BILR M10 [periplasm] + H+ [periplasm] -> BILR M10 [cytosol] + H+ [cytosol] | several | - | - | -
BILR_M12tex: BILR M12 diffusion extracellular to periplasm | BILR M12 [extracellular space] <-> BILR M12 [periplasm] | several | - | - | -
BILR_M12t2pp: Glucuronate transport in via proton symport BILR M12, periplasmatic | BILR M12 [periplasm] + H+ [periplasm] -> BILR M12 [cytosol] + H+ [cytosol] | several | - | - | -
BILR_M14tepp: beta-glucuronidase reaction product export BILR M14, periplasmatic | BILR M14 [cytosol] -> BILR M14 [periplasm] | several | - | - | -
BILR_M14tex: BILR M14 diffusion extracellular to periplasm | BILR M14 [extracellular space] <-> BILR M14 [periplasm] | several | - | - | -
BILR_M15tex: BILR M15 diffusion extracellular to periplasm | BILR M15 [extracellular space] <-> BILR M15 [periplasm] | several | - | - | -
BILR_M15t2pp: Glucuronate transport in via proton symport BILR M15, periplasmatic | BILR M15 [periplasm] + H+ [periplasm] -> BILR M15 [cytosol] + H+ [cytosol] | several | - | - | -
BILR_M16tex: BILR M16 diffusion extracellular to periplasm | BILR M16 [extracellular space] <-> BILR M16 [periplasm] | several | - | - | -
BILR_M16t2pp: Glucuronate transport in via proton symport BILR M16, periplasmatic | BILR M16 [periplasm] + H+ [periplasm] -> BILR M16 [cytosol] + H+ [cytosol] | several | - | - | -
BILR_M7tepp: beta-glucuronidase reaction product export BILR M7, periplasmatic | BILR M7 [cytosol] -> BILR M7 [periplasm] | several | - | - | -
BILR_M7tex: BILR M7 diffusion extracellular to periplasm | BILR M7 [extracellular space] <-> BILR M7 [periplasm] | several | - | - | -
BSN_GLCtex: Bosentan Glucuronide diffusion extracellular to periplasm | Bosentan Glucuronide [extracellular space] <-> Bosentan Glucuronide [periplasm] | several | - | - | -
BSN_GLCt2pp: Glucuronate transport in via proton symport Bosentan Glucuronide, periplasmatic | Bosentan Glucuronide [periplasm] + H+ [periplasm] -> Bosentan Glucuronide [cytosol] + H+ [cytosol] | several | - | - | -
BSNtepp: beta-glucuronidase reaction product export Bosentan, periplasmatic | Bosentan [cytosol] -> Bosentan [periplasm] | several | - | - | -
BSNtex: Bosentan diffusion extracellular to periplasm | Bosentan [extracellular space] <-> Bosentan [periplasm] | several | - | - | -
BTNtex: Biotin diffusion extracellular to periplasm | Biotin [extracellular space] <-> Biotin [periplasm] | several | - | - | -
BTNT5rpp: Biotin uptake via permease (reversible), periplasmatic | Biotin [periplasm] <-> Biotin [cytosol] | several | - | - | -
BUTSO3tex: butanesulfonate diffusion extracellular to periplasm | butanesulfonate [extracellular space] <-> butanesulfonate [periplasm] | several | - | - | -
BUTSO3abcpp: butanesulfonate transport via ABC system, periplasmatic | ATP [cytosol] + butanesulfonate [periplasm] + H2O [cytosol] -> ADP [cytosol] + butanesulfonate [cytosol] + H+ [cytosol] + phosphate [cytosol] | several | - | - | -
BZAMt2rpp: Benzamide transport via proton symport, periplasm | Benzamide [periplasm] + H+ [periplasm] <-> Benzamide [cytosol] + H+ [cytosol] | several | - | - | -
BZ_GLCtex: Benzoic Acid Glucuronide diffusion extracellular to periplasm | Benzoic Acid Glucuronide [extracellular space] <-> Benzoic Acid Glucuronide [periplasm] | several | - | - | -
BZ_GLCt2pp: Glucuronate transport in via proton symport Benzoic Acid Glucuronide, periplasmatic | Benzoic Acid Glucuronide [periplasm] + H+ [periplasm] -> Benzoic Acid Glucuronide [cytosol] + H+ [cytosol] | several | - | - | -
BZtepp: beta-glucuronidase reaction product export Benzoate, periplasmatic | benzoate [cytosol] -> benzoate [periplasm] | several | - | - | -
BZtex: benzoate diffusion extracellular to periplasm | benzoate [extracellular space] <-> benzoate [periplasm] | several | - | - | -
C02528tex: chenodeoxycholate diffusion extracellular to periplasm | chenodeoxycholate [extracellular space] <-> chenodeoxycholate [periplasm] | several | - | - | -
BIACt2pp: Bile acid transport, chenodeoxycholate, periplasmatic | chenodeoxycholate [periplasm] + H+ [periplasm] <-> chenodeoxycholate [cytosol] + H+ [cytosol] | several | - | - | -
CA2tex: calcium(2+) diffusion extracellular to periplasm | calcium(2+) [extracellular space] <-> calcium(2+) [periplasm] | several | 3.6.3.8 | - | -
CAt4ipp: Calcium transport via proton antiport, irreversible, periplasmatic | calcium(2+) [periplasm] + H+ [cytosol] -> calcium(2+) [cytosol] + H+ [periplasm] | several | - | - | -
CARIBUPGLU_Stex: S-carboxy ibuprofen glucuronide diffusion extracellular to periplasm | S-carboxy ibuprofen glucuronide [extracellular space] <-> S-carboxy ibuprofen glucuronide [periplasm] | several | - | - | -
CARIBUPGLU_St2pp: Glucuronate transport in via proton symport (in),S-carboxy ibuprofen glucuronide, periplasmatic | S-carboxy ibuprofen glucuronide [periplasm] + H+ [periplasm] -> S-carboxy ibuprofen glucuronide [cytosol] + H+ [cytosol] | several | - | - | -
CARIBUP_Stepp: beta-glucuronidase reaction product export,S-carboxy ibuprofen, periplasmatic | S-carboxy ibuprofen [cytosol] -> S-carboxy ibuprofen [periplasm] | several | - | - | -
CARIBUP_Stex: S-carboxy ibuprofen diffusion extracellular to periplasm | S-carboxy ibuprofen [extracellular space] <-> S-carboxy ibuprofen [periplasm] | several | - | - | -
CBL1tex: Cob(I)alamin diffusion extracellular to periplasm | Cob(I)alamin [extracellular space] <-> Cob(I)alamin [periplasm] | several | - | - | -
CBL1abcpp: Cob(1)alamin transport via ABC system, periplasmatic | ATP [cytosol] + Cob(I)alamin [periplasm] + H2O [cytosol] -> ADP [cytosol] + Cob(I)alamin [cytosol] + H+ [cytosol] + phosphate [cytosol] | several | 3.6.3.33 | - | -
CBl1tepp: Cobalamin secretion, periplasmatic | Cob(I)alamin [cytosol] -> Cob(I)alamin [periplasm] | several | - | - | -
CBL2tex: Cob(II)alamin diffusion extracellular to periplasm | Cob(II)alamin [extracellular space] <-> Cob(II)alamin [periplasm] | several | - | - | -
CBL2abcpp: Cob(II)alamin transport via ABC system, periplasmatic | ATP [cytosol] + Cob(II)alamin [periplasm] + H2O [cytosol] -> ADP [cytosol] + Cob(II)alamin [cytosol] + H+ [cytosol] + phosphate [cytosol] | several | - | - | -
CBZ_GLCtex: Carbamazepine Glucuronide diffusion extracellular to periplasm | Carbamazepine Glucuronide [extracellular space] <-> Carbamazepine Glucuronide [periplasm] | several | - | - | -
CBZ_GLCt2pp: Glucuronate transport in via proton symport Carbamazepine Glucuronide, periplasmatic | Carbamazepine Glucuronide [periplasm] + H+ [periplasm] -> Carbamazepine Glucuronide [cytosol] + H+ [cytosol] | several | - | - | -
CBZtepp: beta-glucuronidase reaction product export Carbamazepine, periplasmatic | Carbamazepine [cytosol] -> Carbamazepine [periplasm] | several | - | - | -
CBZtex: Carbamazepine diffusion extracellular to periplasm | Carbamazepine [extracellular space] <-> Carbamazepine [periplasm] | several | - | - | -
CD2abc1pp: cadmium transport out via ABC system, periplasmatic | ATP [cytosol] + Cadmium [cytosol] + H2O [cytosol] -> ADP [cytosol] + Cadmium [periplasm] + H+ [cytosol] + phosphate [cytosol] | several | - | - | -
CD2tex: Cadmium diffusion extracellular to periplasm | Cadmium [extracellular space] <-> Cadmium [periplasm] | several | - | - | -
CD6168_GLCtex: CD6168 Glucuronide diffusion extracellular to periplasm | CD6168 Glucuronide [extracellular space] <-> CD6168 Glucuronide [periplasm] | several | - | - | -
CD6168_GLCt2pp: Glucuronate transport in via proton symport CD6168 Glucuronide, periplasmatic | CD6168 Glucuronide [periplasm] + H+ [periplasm] -> CD6168 Glucuronide [cytosol] + H+ [cytosol] | several | - | - | -
CD6168tepp: beta-glucuronidase reaction product export CD6168, periplasmatic | CD6168 [cytosol] -> CD6168 [periplasm] | several | - | - | -
CD6168tex: CD6168 diffusion extracellular to periplasm | CD6168 [extracellular space] <-> CD6168 [periplasm] | several | - | - | -
CELLBtex: cellobiose diffusion extracellular to periplasm | cellobiose [extracellular space] <-> cellobiose [periplasm] | several | - | - | -
CELBptspp: cellobiose transport via PEPPyr PTS, periplasmatic | cellobiose [periplasm] + Phosphoenolpyruvate [cytosol] -> 6-Phospho-beta-D-glucosyl-(1,4)-D-glucose [cytosol] + Pyruvate [cytosol] | several | - | - | -
CGLYtex: L-cysteinylglycine diffusion extracellular to periplasm | L-cysteinylglycine [extracellular space] <-> L-cysteinylglycine [periplasm] | several | - | - | -
CGLYabcpp: L-cysteinylglycine transport via ABC system, periplasmatic | ATP [cytosol] + L-cysteinylglycine [periplasm] + H2O [cytosol] -> ADP [cytosol] + L-cysteinylglycine [cytosol] + H+ [cytosol] + phosphate [cytosol] | several | - | - | -
CHLPHNCL_GLCtex: Chloramphenicol 3-Glucuronide diffusion extracellular to periplasm | Chloramphenicol 3-Glucuronide [extracellular space] <-> Chloramphenicol 3-Glucuronide [periplasm] | several | - | - | -
CHLPHNCL_GLCt2pp: Glucuronate transport in via proton symport Chloramphenicol 3-Glucuronide, periplasmatic | Chloramphenicol 3-Glucuronide [periplasm] + H+ [periplasm] -> Chloramphenicol 3-Glucuronide [cytosol] + H+ [cytosol] | several | - | - | -
CHLPHNCLtepp: beta-glucuronidase reaction product export Chloramphenicol, periplasmatic | Chloramphenicol [cytosol] -> Chloramphenicol [periplasm] | several | - | - | -
CHLPHNCLtex: Chloramphenicol diffusion extracellular to periplasm | Chloramphenicol [extracellular space] <-> Chloramphenicol [periplasm] | several | - | - | -
CHOLATEtex: Cholate diffusion extracellular to periplasm | Cholate [extracellular space] <-> Cholate [periplasm] | several | - | - | -
BIACt1pp: Bile acid transport, cholate, periplasmatic | Cholate [periplasm] + H+ [periplasm] <-> Cholate [cytosol] + H+ [cytosol] | several | - | - | -
CHOLtex: Choline diffusion extracellular to periplasm | Choline [extracellular space] <-> Choline [periplasm] | several | - | - | -
CHLt2rpp: choline transport via proton symport, reversible, periplasmatic | Choline [periplasm] + H+ [periplasm] <-> Choline [cytosol] + H+ [cytosol] | several | - | - | -
CITtex: Citrate diffusion extracellular to periplasm | Citrate [extracellular space] <-> Citrate [periplasm] | several | - | - | -
CITt7pp: Citrate transport via succinate antiport, periplasmatic | Citrate [periplasm] + Succinate [cytosol] <-> Citrate [cytosol] + Succinate [periplasm] | several | - | - | -
SUCCt2_2pp: succinate transport via proton symport (2 H), periplasmatic | 2 H+ [periplasm] + Succinate [periplasm] -> 2 H+ [cytosol] + Succinate [cytosol] | several | - | - | -
SUCCtpp: Succinate transport via diffusion, periplasmatic | Succinate [cytosol] <-> Succinate [periplasm] | several | - | - | -
SUCCt2_3pp: Succintate transport via proton symport (3 H), periplasmatic | 3 H+ [periplasm] + Succinate [periplasm] -> 3 H+ [cytosol] + Succinate [cytosol] | several | - | - | -
SUCCtex: Succinate diffusion extracellular to periplasm | Succinate [extracellular space] <-> Succinate [periplasm] | several | - | - | -
CLCXB_C_GLCtex: Carboxycelecoxib Glucuronide diffusion extracellular to periplasm | Carboxycelecoxib Glucuronide [extracellular space] <-> Carboxycelecoxib Glucuronide [periplasm] | several | - | - | -
CLCXB_C_GLCt2pp: Glucuronate transport in via proton symport Carboxycelecoxib Glucuronide, periplasmatic | Carboxycelecoxib Glucuronide [periplasm] + H+ [periplasm] -> Carboxycelecoxib Glucuronide [cytosol] + H+ [cytosol] | several | - | - | -
CLCXB_Ctepp: beta-glucuronidase reaction product export Carboxycelecoxib, periplasmatic | Carboxycelecoxib [cytosol] -> Carboxycelecoxib [periplasm] | several | - | - | -
CLCXB_Ctex: Carboxycelecoxib diffusion extracellular to periplasm | Carboxycelecoxib [extracellular space] <-> Carboxycelecoxib [periplasm] | several | - | - | -
CLCXB_GLCtex: Celecoxib Glucuronide diffusion extracellular to periplasm | Celecoxib Glucuronide [extracellular space] <-> Celecoxib Glucuronide [periplasm] | several | - | - | -
CLCXB_GLCt2pp: Glucuronate transport in via proton symport Celecoxib Glucuronide, periplasmatic | Celecoxib Glucuronide [periplasm] + H+ [periplasm] -> Celecoxib Glucuronide [cytosol] + H+ [cytosol] | several | - | - | -
CLCXBtepp: beta-glucuronidase reaction product export Celecoxib, periplasmatic | Celecoxib [cytosol] -> Celecoxib [periplasm] | several | - | - | -
CLCXBtex: Celecoxib diffusion extracellular to periplasm | Celecoxib [extracellular space] <-> Celecoxib [periplasm] | several | - | - | -
CLOBI_Ctepp: beta-glucuronidase reaction product export Clopidogrel Carboxylic Acid, periplasmatic | Clopidogrel Carboxylic Acid [cytosol] -> Clopidogrel Carboxylic Acid [periplasm] | several | - | - | -
CLOBI_Ctex: Clopidogrel Carboxylic Acid diffusion extracellular to periplasm | Clopidogrel Carboxylic Acid [extracellular space] <-> Clopidogrel Carboxylic Acid [periplasm] | several | - | - | -
CLOBI_GLCtex: Clopidogrel Acyl-Beta-D-Glucuronide diffusion extracellular to periplasm | Clopidogrel Acyl-Beta-D-Glucuronide [extracellular space] <-> Clopidogrel Acyl-Beta-D-Glucuronide [periplasm] | several | - | - | -
CLOBI_GLCt2pp: Glucuronate transport in via proton symport Clopidogrel Acyl-Beta-D-Glucuronide, periplasmatic | Clopidogrel Acyl-Beta-D-Glucuronide [periplasm] + H+ [periplasm] -> Clopidogrel Acyl-Beta-D-Glucuronide [cytosol] + H+ [cytosol] | several | - | - | -
CLtex: Chloride diffusion extracellular to periplasm | Chloride [extracellular space] <-> Chloride [periplasm] | several | - | - | -
r2137pp: Major Facilitator(MFS) TCDB:2.A.1.14.6, periplasmatic | Chloride [periplasm] <-> Chloride [cytosol] | several | - | - | -
CO2tex: carbon dioxide diffusion extracellular to periplasm | CO2 [extracellular space] <-> CO2 [periplasm] | several | - | - | -
CO2tpp: CO2 Transporter via Diffusion, periplasmatic | CO2 [periplasm] <-> CO2 [cytosol] | several | - | - | -
COBALT2tex: Co2+ diffusion extracellular to periplasm | Co2+ [extracellular space] <-> Co2+ [periplasm] | several | - | - | -
COBALTt5pp: cobalt transport in/out via permease (no H+), periplasmatic | Co2+ [cytosol] <-> Co2+ [periplasm] | several | - | - | -
CRNtex: L-Carnitine diffusion extracellular to periplasm | L-Carnitine [extracellular space] <-> L-Carnitine [periplasm] | several | - | - | -
CRNt7pp: Carnitine/butyrobetaine antiporter, periplasmatic | L-Carnitine [periplasm] + gamma-butyrobetaine [cytosol] <-> L-Carnitine [cytosol] + gamma-butyrobetaine [periplasm] | several | - | - | -
GBBTNtex: gamma-butyrobetaine diffusion extracellular to periplasm | gamma-butyrobetaine [extracellular space] <-> gamma-butyrobetaine [periplasm] | several | - | - | -
CRVSM1tepp: beta-glucuronidase reaction product export cerivastatin-M1, periplasmatic | cerivastatin-M1 [cytosol] -> cerivastatin-M1 [periplasm] | several | - | - | -
CRVSM1tex: cerivastatin-M1 diffusion extracellular to periplasm | cerivastatin-M1 [extracellular space] <-> cerivastatin-M1 [periplasm] | several | - | - | -
CRVSM23tepp: beta-glucuronidase reaction product export cerivastatin-M23, periplasmatic | cerivastatin-M23 [cytosol] -> cerivastatin-M23 [periplasm] | several | - | - | -
CRVSM23tex: cerivastatin-M23 diffusion extracellular to periplasm | cerivastatin-M23 [extracellular space] <-> cerivastatin-M23 [periplasm] | several | - | - | -
CSNtex: cytosine diffusion extracellular to periplasm | cytosine [extracellular space] <-> cytosine [periplasm] | several | - | - | -
CSNt2pp: cytosine transport in via proton symport, periplasmatic | cytosine [periplasm] + H+ [periplasm] -> cytosine [cytosol] + H+ [cytosol] | several | - | - | -
CTBTtex: crotonobetaine diffusion extracellular to periplasm | crotonobetaine [extracellular space] <-> crotonobetaine [periplasm] | several | - | - | -